Cardiolipin Biosynthesis CL(10:0/15:1(11Z)/16:1(11Z)/25:1(9Z)) (PW004946)

Organism: Saccharomyces cerevisiae S288C
Source: YMDB

Reactions of these enzymes among the pathway's metabolites:
1. PA(10:0/15:1(11Z)) + Hydrogen Ion + Cytidine triphosphate => Pyrophosphate + CDP-DG(10:0/15:1(11Z)); enzyme: Phosphatidate cytidylyltransferase (CDS1), Phosphatidate cytidylyltransferase, mitochondrial (TAM41)
2. CDP-DG(10:0/15:1(11Z)) + Glycerol 3-phosphate => PGP(16:0/16:0) + Hydrogen Ion + Cytidine monophosphate; enzyme: CDP-diacylglycerol--glycerol-3-phosphate 3-phosphatidyltransferase (PGS1)
3. PGP(16:0/16:0) + water => phosphate + PG(16:0/16:0); enzyme: Phosphatidylglycerophosphatase GEP4, mitochondrial (GEP4)
4. PG(16:0/16:0) + CDP-DG(16:1(11Z)/25:1(9Z)) => Cytidine monophosphate + Hydrogen Ion + CL(10:0/15:1(11Z)/16:1(11Z)/25:1(9Z)); enzyme: Cardiolipin synthase (CRD1)
5. CL(10:0/15:1(11Z)/16:1(11Z)/25:1(9Z)) => 1-MLCL(0:0/16:0/16:0/16:0); enzyme: Cld1p (N1P9W4)
6. 2-MLCL(16:0/16:0/16:0/0:0) => CL(10:0/15:1(11Z)/16:1(11Z)/25:1(9Z)); enzyme: Taz1p (N1NWI7)

Proteins:
Probable 1-acyl-sn-glycerol-3-phosphate acyltransferase (SLC1, YDL052C, P33333); Glycerol-3-phosphate O-acyltransferase 1 (GPT1, YBL011W, P32784); Glycerol-3-phosphate O-acyltransferase 2 (GPT2, YKR067W, P36148); Lysophospholipid acyltransferase (ALE1, YOR175C, Q08548); CDP-diacylglycerol--glycerol-3-phosphate 3-phosphatidyltransferase (PGS1, YCL004W, P25578); Phosphatidate cytidylyltransferase (CDS1, YBR029C, P38221); Cardiolipin synthase (CRD1, YDL142C, Q07560); Lipase 5 (TGL5, YOR081C, Q12043); Lipase 4 (TGL4, YKR089C, P36165); Phosphatidylglycerophosphatase GEP4, mitochondrial (GEP4, YHR100C, P38812); Taz1p (N1NWI7); Cld1p (N1P9W4); Mitochondrial distribution and morphology protein 35 (MDM35, YKL053C-A, O60200); Mitochondrial distribution and morphology protein 10 (MDM10, YAL010C, P18409); Maintenance of mitochondrial morphology protein 1 (MMM1, YLL006W, P41800); Mitochondrial distribution and morphology protein 34 (MDM34, YGL219C, P53083); Phosphatidate cytidylyltransferase, mitochondrial (TAM41, YGR046W, P53230); Protein UPS1, mitochondrial (UPS1, YLR193C, Q05776); Lysophosphatidic acid:oleoyl-CoA acyltransferase 1 (LOA1, YPR139C, Q06508); Mitochondrial distribution and morphology protein 12 (MDM12, YOL009C, Q92328)

Metabolites:
Coenzyme A; Glycerol 3-phosphate; Pyrophosphate; LPA(16:0/0:0); Cytidine triphosphate; Palmityl-CoA; Dihydroxyacetone phosphate; Cytidine monophosphate; NADPH; NADP; hexadec-2-enoyl-CoA; palmitoyl-CoA; hydron; water; phosphate; PA(16:0/16:1(9Z)); CL(10:0/15:1(11Z)/16:1(11Z)/25:1(9Z)); 1-MLCL(0:0/16:0/16:0/16:0); 2-MLCL(16:0/16:0/16:0/0:0); CDP-DG(10:0/15:1(11Z)); CDP-DG(16:1(11Z)/25:1(9Z)); PA(10:0/15:1(11Z)); PGP(16:0/16:0); PG(16:0/16:0); Glycerone phosphate